output_orthofinder_from_CFT073 (PaulineGHG/aucomana), a genome-scale metabolic model of an organism or community that the file does not name: subsystems with one or two reactions (part 3 of 5)

Escherichia coli serotype O:149/Shigella boydii serotype O1 O antigen biosynthesis
- UDP-N-acetyl-α-D-glucosamine + di-trans,octa-cis-undecaprenyl phosphate → α-D-GlcNAc-PP-Und + UMP in the cytosol. Undecaprenyl-phosphate alpha-N-acetylglucosaminyltransferase, encoded by EC042_4161.

Escherichia coli serotype O:9a O antigen biosynthesis
- UDP-N-acetyl-α-D-glucosamine + di-trans,octa-cis-undecaprenyl phosphate → α-D-GlcNAc-PP-Und + UMP in the cytosol. Undecaprenyl-phosphate alpha-N-acetylglucosaminyltransferase, encoded by EC042_4161.

Escherichia coli serotype O:21/Salmonella enterica serotype O:38 O antigen biosynthesis
- UDP-N-acetyl-α-D-glucosamine + di-trans,octa-cis-undecaprenyl phosphate → α-D-GlcNAc-PP-Und + UMP in the cytosol. Undecaprenyl-phosphate alpha-N-acetylglucosaminyltransferase, encoded by EC042_4161.

Escherichia coli serotype O:51/Salmonella enterica serotype O:57 O antigen biosynthesis
- UDP-N-acetyl-α-D-glucosamine + di-trans,octa-cis-undecaprenyl phosphate → α-D-GlcNAc-PP-Und + UMP in the cytosol. Undecaprenyl-phosphate alpha-N-acetylglucosaminyltransferase, encoded by EC042_4161.

Escherichia coli serotype O:8 O antigen biosynthesis
- UDP-N-acetyl-α-D-glucosamine + di-trans,octa-cis-undecaprenyl phosphate → α-D-GlcNAc-PP-Und + UMP in the cytosol. Undecaprenyl-phosphate alpha-N-acetylglucosaminyltransferase, encoded by EC042_4161.

Escherichia coli serotype O:56 O antigen biosynthesis
- UDP-N-acetyl-α-D-glucosamine + di-trans,octa-cis-undecaprenyl phosphate → α-D-GlcNAc-PP-Und + UMP in the cytosol. Undecaprenyl-phosphate alpha-N-acetylglucosaminyltransferase, encoded by EC042_4161.

Escherichia coli serotype O:128 O antigen biosynthesis
- UDP-N-acetyl-α-D-glucosamine + di-trans,octa-cis-undecaprenyl phosphate → α-D-GlcNAc-PP-Und + UMP in the cytosol. Undecaprenyl-phosphate alpha-N-acetylglucosaminyltransferase, encoded by EC042_4161.

Escherichia coli serotype O:152 O antigen biosynthesis
- UDP-N-acetyl-α-D-glucosamine + di-trans,octa-cis-undecaprenyl phosphate → α-D-GlcNAc-PP-Und + UMP in the cytosol. Undecaprenyl-phosphate alpha-N-acetylglucosaminyltransferase, encoded by EC042_4161.

Escherichia coli serotype O:157/Salmonella enterica serotype O:30 O antigen biosynthesis
- UDP-N-acetyl-α-D-glucosamine + di-trans,octa-cis-undecaprenyl phosphate → α-D-GlcNAc-PP-Und + UMP in the cytosol. Undecaprenyl-phosphate alpha-N-acetylglucosaminyltransferase, encoded by EC042_4161.

Salmonella enterica serotype O:13 O antigen biosynthesis
- UDP-N-acetyl-α-D-glucosamine + di-trans,octa-cis-undecaprenyl phosphate → α-D-GlcNAc-PP-Und + UMP in the cytosol. Undecaprenyl-phosphate alpha-N-acetylglucosaminyltransferase, encoded by EC042_4161.

Escherichia coli serotype O:49 O antigen biosynthesis
- UDP-N-acetyl-α-D-glucosamine + di-trans,octa-cis-undecaprenyl phosphate → α-D-GlcNAc-PP-Und + UMP in the cytosol. Undecaprenyl-phosphate alpha-N-acetylglucosaminyltransferase, encoded by EC042_4161.

Escherichia coli serotype O:50 O antigen biosynthesis
- UDP-N-acetyl-α-D-glucosamine + di-trans,octa-cis-undecaprenyl phosphate → α-D-GlcNAc-PP-Und + UMP in the cytosol. Undecaprenyl-phosphate alpha-N-acetylglucosaminyltransferase, encoded by EC042_4161.

Escherichia coli serotype O:7 O antigen biosynthesis
- UDP-N-acetyl-α-D-glucosamine + di-trans,octa-cis-undecaprenyl phosphate → α-D-GlcNAc-PP-Und + UMP in the cytosol. Undecaprenyl-phosphate alpha-N-acetylglucosaminyltransferase, encoded by EC042_4161.

Escherichia coli serotype O:1B/Salmonella enterica serotype O:42 O antigen biosynthesis
- UDP-N-acetyl-α-D-glucosamine + di-trans,octa-cis-undecaprenyl phosphate → α-D-GlcNAc-PP-Und + UMP in the cytosol. Undecaprenyl-phosphate alpha-N-acetylglucosaminyltransferase, encoded by EC042_4161.
- UDP-N-acetyl-α-D-glucosamine ⇌ UDP-N-acetyl-α-D-mannosamine in the cytosol. UDP-N-acetylglucosamine 2-epimerase, encoded by EC042_4163.

Shigella boydii serotype 6 O antigen biosynthesis
- UDP-N-acetyl-α-D-glucosamine + di-trans,octa-cis-undecaprenyl phosphate → α-D-GlcNAc-PP-Und + UMP in the cytosol. Undecaprenyl-phosphate alpha-N-acetylglucosaminyltransferase, encoded by EC042_4161.

Escherichia coli serotype O:71/Salmonella enterica serotype O:28ac O antigen biosynthesis
- UDP-N-acetyl-α-D-glucosamine + di-trans,octa-cis-undecaprenyl phosphate → α-D-GlcNAc-PP-Und + UMP in the cytosol. Undecaprenyl-phosphate alpha-N-acetylglucosaminyltransferase, encoded by EC042_4161.

Escherichia coli serotype O:52 O antigen biosynthesis
- UDP-N-acetyl-α-D-glucosamine + di-trans,octa-cis-undecaprenyl phosphate → α-D-GlcNAc-PP-Und + UMP in the cytosol. Undecaprenyl-phosphate alpha-N-acetylglucosaminyltransferase, encoded by EC042_4161.

Escherichia coli serotype O:2 O antigen biosynthesis
- UDP-N-acetyl-α-D-glucosamine + di-trans,octa-cis-undecaprenyl phosphate → α-D-GlcNAc-PP-Und + UMP in the cytosol. Undecaprenyl-phosphate alpha-N-acetylglucosaminyltransferase, encoded by EC042_4161.

Escherichia coli serotype O:104 O antigen biosynthesis
- UDP-N-acetyl-α-D-glucosamine + di-trans,octa-cis-undecaprenyl phosphate → α-D-GlcNAc-PP-Und + UMP in the cytosol. Undecaprenyl-phosphate alpha-N-acetylglucosaminyltransferase, encoded by EC042_4161.

Escherichia coli serotype O:9 O antigen biosynthesis
- UDP-N-acetyl-α-D-glucosamine + di-trans,octa-cis-undecaprenyl phosphate → α-D-GlcNAc-PP-Und + UMP in the cytosol. Undecaprenyl-phosphate alpha-N-acetylglucosaminyltransferase, encoded by EC042_4161.

Salmonella enterica serotype O:39 O antigen biosynthesis
- UDP-N-acetyl-α-D-glucosamine + di-trans,octa-cis-undecaprenyl phosphate → α-D-GlcNAc-PP-Und + UMP in the cytosol. Undecaprenyl-phosphate alpha-N-acetylglucosaminyltransferase, encoded by EC042_4161.

Escherichia coli serotype O:85/Salmonella enterica serotype O:17 O antigen biosynthesis
- UDP-N-acetyl-α-D-glucosamine + di-trans,octa-cis-undecaprenyl phosphate → α-D-GlcNAc-PP-Und + UMP in the cytosol. Undecaprenyl-phosphate alpha-N-acetylglucosaminyltransferase, encoded by EC042_4161.
- UDP-N-acetyl-α-D-glucosamine ⇌ UDP-N-acetyl-α-D-mannosamine in the cytosol. UDP-N-acetylglucosamine 2-epimerase, encoded by EC042_4163.

pentose phosphate pathway (oxidative branch) I
- D-glucopyranose 6-phosphate + NADP+ → 6-phospho D-glucono-1,5-lactone + NADPH + H+ in the cytosol. Glucose-6-phosphate 1-dehydrogenase, encoded by EC042_2019.
- D-gluconate 6-phosphate + NADP+ → D-ribulose 5-phosphate + CO2 + NADPH in the cytosol. 6-phosphogluconate dehydrogenase, decarboxylating, encoded by EC042_2272.

superpathway of glycolysis and the Entner-Doudoroff pathway
- D-glucopyranose 6-phosphate + NADP+ → 6-phospho D-glucono-1,5-lactone + NADPH + H+ in the cytosol. Glucose-6-phosphate 1-dehydrogenase, encoded by EC042_2019.

UDP-alpha-D-glucose biosynthesis I
- α-D-glucopyranose 1-phosphate + H+ + UTP ⇌ UDP-α-D-glucose + diphosphate in the cytosol. UTP--glucose-1-phosphate uridylyltransferase, encoded by (EC042_1291) or (EC042_2279).
- α-D-glucopyranose 1-phosphate ⇌ D-glucopyranose 6-phosphate in the cytosol. Phosphoglucomutase, encoded by EC042_0716.

D-glucarate degradation II
- D-glucarate → H2O + 5-dehydro-4-deoxy-D-glucarate in the cytosol. Glucarate dehydratase, encoded by (EC042_2985) or (EC042_2986).

sucrose degradation III (sucrose invertase)
- D-glucopyranose + ATP → D-glucopyranose 6-phosphate + ADP + H+ in the cytosol. Glucokinase, encoded by EC042_2607.
- D-glucopyranose 6-phosphate ⇌ β-D-fructofuranose 6-phosphate in the cytosol. Glucose-6-phosphate isomerase, encoded by EC042_4395.

trehalose degradation I (low osmolarity)
- α,α-trehalose 6-phosphate + H2O → D-glucopyranose 6-phosphate + D-glucopyranose in the cytosol. Trehalose-6-phosphate hydrolase, encoded by EC042_4717.
- D-glucopyranose + ATP → D-glucopyranose 6-phosphate + ADP + H+ in the cytosol. Glucokinase, encoded by EC042_2607.

trehalose degradation V
- D-glucopyranose + ATP → D-glucopyranose 6-phosphate + ADP + H+ in the cytosol. Glucokinase, encoded by EC042_2607.
- α-D-glucopyranose 1-phosphate ⇌ D-glucopyranose 6-phosphate in the cytosol. Phosphoglucomutase, encoded by EC042_0716.

trehalose degradation IV
- D-glucopyranose + ATP → D-glucopyranose 6-phosphate + ADP + H+ in the cytosol. Glucokinase, encoded by EC042_2607.

trehalose degradation II (cytosolic)
- D-glucopyranose + ATP → D-glucopyranose 6-phosphate + ADP + H+ in the cytosol. Glucokinase, encoded by EC042_2607.
- α,α-trehalose + H2O → β-D-glucopyranose + α-D-glucopyranose in the cytosol. Probable cytoplasmic trehalase, encoded by (EC042_3814) or (EC042_1253).

GDP-glucose biosynthesis
- D-glucopyranose + ATP → D-glucopyranose 6-phosphate + ADP + H+ in the cytosol. Glucokinase, encoded by EC042_2607.
- α-D-glucopyranose 1-phosphate ⇌ D-glucopyranose 6-phosphate in the cytosol. Phosphoglucomutase, encoded by EC042_0716.

D-gluconate degradation
- ATP + D-gluconate → H+ + D-gluconate 6-phosphate + ADP in the cytosol. Thermosensitive gluconokinase, encoded by EC042_3703.

L-idonate degradation
- ATP + D-gluconate → H+ + D-gluconate 6-phosphate + ADP in the cytosol. Thermosensitive gluconokinase, encoded by EC042_3703.

sorbitol biosynthesis II
- ATP + D-gluconate → H+ + D-gluconate 6-phosphate + ADP in the cytosol. Thermosensitive gluconokinase, encoded by EC042_3703.

chitin degradation I (archaea)
- α-D-glucosamine 6-phosphate + H2O ⇌ β-D-fructofuranose 6-phosphate + ammonium in the cytosol. Glucosamine-6-phosphate isomerase, encoded by EC042_0706.

chitin derivatives degradation
- α-D-glucosamine 6-phosphate + H2O ⇌ β-D-fructofuranose 6-phosphate + ammonium in the cytosol. Glucosamine-6-phosphate isomerase, encoded by EC042_0706.
- N-acetyl-D-glucosamine 6-phosphate + H2O → D-glucosamine 6-phosphate + acetate in the cytosol. N-acetylglucosamine-6-phosphate deacetylase, encoded by EC042_0705.

N-acetylglucosamine degradation I
- α-D-glucosamine 6-phosphate + H2O ⇌ β-D-fructofuranose 6-phosphate + ammonium in the cytosol. Glucosamine-6-phosphate isomerase, encoded by EC042_0706.
- N-acetyl-D-glucosamine 6-phosphate + H2O → D-glucosamine 6-phosphate + acetate in the cytosol. N-acetylglucosamine-6-phosphate deacetylase, encoded by EC042_0705.

L-glutamine degradation II
- H+ + L-glutamine + 2-oxoglutarate + NADPH → 2 L-glutamate + NADP+ in the cytosol. Glutamate synthase [NADPH], encoded by (EC042_3502) or (EC042_3503).

L-asparagine biosynthesis III (tRNA-dependent)
- L-glutamine + H2O → L-glutamate + ammonium in the cytosol. CTP synthase, encoded by (EC042_3502) or (EC042_2708) or (EC042_1657) or (EC042_0035) or (EC042_2979) or (EC042_3503) or (EC042_0702) or (EC042_0034) or (EC042_2268) or (EC042_0524) or (EC042_2266).

L-glutamine degradation I
- L-glutamine + H2O → L-glutamate + ammonium in the cytosol. CTP synthase, encoded by (EC042_3502) or (EC042_2708) or (EC042_1657) or (EC042_0035) or (EC042_2979) or (EC042_3503) or (EC042_0702) or (EC042_0034) or (EC042_2268) or (EC042_0524) or (EC042_2266).

glutaminyl-tRNAgln biosynthesis via transamidation
- L-glutamine + H2O → L-glutamate + ammonium in the cytosol. CTP synthase, encoded by (EC042_3502) or (EC042_2708) or (EC042_1657) or (EC042_0035) or (EC042_2979) or (EC042_3503) or (EC042_0702) or (EC042_0034) or (EC042_2268) or (EC042_0524) or (EC042_2266).

L-glutamate biosynthesis I
- L-glutamine + H2O → L-glutamate + ammonium in the cytosol. CTP synthase, encoded by (EC042_3502) or (EC042_2708) or (EC042_1657) or (EC042_0035) or (EC042_2979) or (EC042_3503) or (EC042_0702) or (EC042_0034) or (EC042_2268) or (EC042_0524) or (EC042_2266).
- NADP+ + L-glutamate + H2O ⇌ H+ + ammonium + 2-oxoglutarate + NADPH in the cytosol. NADP-specific glutamate dehydrogenase, encoded by (EC042_3502) or (EC042_3503) or (EC042_1926).

L-glutamine biosynthesis I
- ammonium + L-glutamate + ATP → H+ + L-glutamine + ADP + phosphate in the cytosol. Glutamine synthetase, encoded by EC042_4243.

ammonia assimilation cycle I
- ammonium + L-glutamate + ATP → H+ + L-glutamine + ADP + phosphate in the cytosol. Glutamine synthetase, encoded by EC042_4243.

ammonia assimilation cycle II
- ammonium + L-glutamate + ATP → H+ + L-glutamine + ADP + phosphate in the cytosol. Glutamine synthetase, encoded by EC042_4243.

glutathione-peroxide redox reactions
- glutathione disulfide + NADPH + H+ → 2 glutathione + NADP+ in the cytosol. Glutathione reductase, encoded by EC042_3783.

glutathione biosynthesis
- L-glutamate + ATP + L-cysteine → γ-L-glutamyl-L-cysteine + ADP + phosphate + H+ in the cytosol. Glutamate--cysteine ligase, encoded by EC042_2885.
- ATP + glycine + γ-L-glutamyl-L-cysteine → glutathione + ADP + phosphate + H+ in the cytosol. Glutathione synthetase, encoded by EC042_3154.

homoglutathione biosynthesis
- L-glutamate + ATP + L-cysteine → γ-L-glutamyl-L-cysteine + ADP + phosphate + H+ in the cytosol. Glutamate--cysteine ligase, encoded by EC042_2885.

ergothioneine biosynthesis I (bacteria)
- L-glutamate + ATP + L-cysteine → γ-L-glutamyl-L-cysteine + ADP + phosphate + H+ in the cytosol. Glutamate--cysteine ligase, encoded by EC042_2885.

L-glutamate degradation IX (via 4-aminobutanoate)
- H+ + L-glutamate → CO2 + 4-aminobutanoate in the cytosol. Glutamate decarboxylase beta, encoded by (EC042_1625 and EC042_3812) or (EC042_1625 and EC042_3812).

L-glutamate biosynthesis III
- NADP+ + L-glutamate + H2O ⇌ H+ + ammonium + 2-oxoglutarate + NADPH in the cytosol. NADP-specific glutamate dehydrogenase, encoded by (EC042_3502) or (EC042_3503) or (EC042_1926).

glycerol degradation I
- glycerol + ATP ⇌ H+ + sn-glycerol 3-phosphate + ADP in the cytosol. Glycerol kinase, encoded by EC042_4300.
- an electron-transfer quinone + sn-glycerol 3-phosphate → an electron-transfer quinol + glycerone phosphate in the cytosol. Aerobic glycerol-3-phosphate dehydrogenase, encoded by (EC042_2485) or (EC042_2484) or (EC042_3686).

ethylene glycol degradation
- ethylene glycol + NAD+ ⇌ glycolaldehyde + NADH + H+ in the cytosol. Lactaldehyde reductase, encoded by EC042_2997.

glycolate and glyoxylate degradation II
- an oxidized unknown electron carrier + glycolate → a reduced unknown two electron carrier + glyoxylate in the cytosol. Glycolate oxidase subunit glcD, encoded by EC042_3262.
- glyoxylate + acetyl-CoA + H2O → H+ + (S)-malate + CoA in the cytosol. Malate synthase G, encoded by (EC042_4376) or (EC042_3258).

glycolate and glyoxylate degradation III
- an oxidized unknown electron carrier + glycolate → a reduced unknown two electron carrier + glyoxylate in the cytosol. Glycolate oxidase subunit glcD, encoded by EC042_3262.

glycerophosphodiester degradation
- a glycerophosphodiester + H2O → an alcohol + sn-glycerol 3-phosphate + H+ in the cytosol. Glycerophosphoryl diester phosphodiesterase, periplasmic precursor, encoded by (EC042_2482) or (EC042_3710).
- an electron-transfer quinone + sn-glycerol 3-phosphate → an electron-transfer quinol + glycerone phosphate in the cytosol. Aerobic glycerol-3-phosphate dehydrogenase, encoded by (EC042_2485) or (EC042_2484) or (EC042_3686).

glycine biosynthesis I
- L-serine + a tetrahydrofolate ⇌ a 5,10-methylenetetrahydrofolate + glycine + H2O in the cytosol. Serine hydroxymethyltransferase, encoded by EC042_2755.

glycine betaine degradation I
- L-serine + a tetrahydrofolate ⇌ a 5,10-methylenetetrahydrofolate + glycine + H2O in the cytosol. Serine hydroxymethyltransferase, encoded by EC042_2755.
- L-serine → H2O + 2-aminoprop-2-enoate in the cytosol. L-serine dehydratase 2, encoded by (EC042_2995) or (EC042_1979) or (EC042_3404).

folate polyglutamylation
- L-serine + a tetrahydrofolate ⇌ a 5,10-methylenetetrahydrofolate + glycine + H2O in the cytosol. Serine hydroxymethyltransferase, encoded by EC042_2755.

glycine betaine degradation II (mammalian)
- L-serine + a tetrahydrofolate ⇌ a 5,10-methylenetetrahydrofolate + glycine + H2O in the cytosol. Serine hydroxymethyltransferase, encoded by EC042_2755.

methylglyoxal degradation I
- (R)-S-lactoylglutathione ⇌ glutathione + methylglyoxal in the cytosol. Lactoylglutathione lyase, encoded by EC042_1820.
- (R)-S-lactoylglutathione + H2O → H+ + glutathione + (R)-lactate in the cytosol. Probable hydroxyacylglutathione hydrolase, encoded by EC042_0205.

PWY-5386-1
- (R)-S-lactoylglutathione ⇌ glutathione + methylglyoxal in the cytosol. Lactoylglutathione lyase, encoded by EC042_1820.
- (R)-S-lactoylglutathione + H2O → H+ + glutathione + (R)-lactate in the cytosol. Probable hydroxyacylglutathione hydrolase, encoded by EC042_0205.

glutathionylspermidine biosynthesis
- spermidine + glutathione + ATP → H+ + glutathionylspermidine + ADP + phosphate in the cytosol. Glutathionylspermidine synthase, encoded by EC042_3278.

6-hydroxymethyl-dihydropterin diphosphate biosynthesis IV (Plasmodium)
- GTP + H2O → H+ + formate + 7,8-dihydroneopterin 3'-triphosphate in the cytosol. GTP cyclohydrolase I, encoded by EC042_2386.
- 6-(hydroxymethyl)-7,8-dihydropterin + ATP → H+ + (7,8-dihydropterin-6-yl)methyl diphosphate + AMP in the cytosol. 2-amino-4-hydroxy-6- hydroxymethyldihydropteridine pyrophosphokinase, encoded by EC042_0142.

tetrahydromonapterin biosynthesis
- GTP + H2O → H+ + formate + 7,8-dihydroneopterin 3'-triphosphate in the cytosol. GTP cyclohydrolase I, encoded by EC042_2386.
- 7,8-dihydroneopterin 3'-triphosphate ⇌ 7,8-dihydromonapterin triphosphate in the cytosol. D-erythro-7,8-dihydroneopterin triphosphate epimerase, encoded by EC042_2544.

preQ0 biosynthesis
- GTP + H2O → H+ + formate + 7,8-dihydroneopterin 3'-triphosphate in the cytosol. GTP cyclohydrolase I, encoded by EC042_2386.

toxoflavin biosynthesis
- 3 H2O + GTP → 2 H+ + diphosphate + 2,5-diamino-6-(5-phospho-D-ribosylamino)pyrimidin-4(3H)-one + formate in the cytosol. GTP cyclohydrolase II, encoded by EC042_1402.

L-arginine degradation X (arginine monooxygenase pathway)
- 4-guanidinobutyramide + H2O → ammonium + 4-guanidinobutanoate in the cytosol. Putative amidase, encoded by EC042_0661.

guanosine nucleotides degradation II
- H+ + H2O + guanine → ammonium + xanthine in the cytosol. Guanine deaminase, encoded by EC042_3095.
- xanthine + H2O + NAD+ ⇌ urate + NADH + H+ in the cytosol. Xanthine dehydrogenase, encoded by (EC042_3079) or (EC042_3077) or (EC042_3078).

guanine and guanosine salvage III
- guanosine + ATP → H+ + GMP + ADP in the cytosol. Inosine-guanosine kinase, encoded by EC042_0515.

guanine and guanosine salvage II
- guanine + 5-phospho-α-D-ribose 1-diphosphate → GMP + diphosphate in the cytosol. Hypoxanthine phosphoribosyltransferase, encoded by (EC042_0299) or (EC042_0124).

guanine and guanosine salvage
- guanosine + phosphate ⇌ guanine + α-D-ribose-1-phosphate in the cytosol. Purine nucleoside phosphorylase, encoded by EC042_4881.
- guanine + 5-phospho-α-D-ribose 1-diphosphate → GMP + diphosphate in the cytosol. Hypoxanthine phosphoribosyltransferase, encoded by (EC042_0299) or (EC042_0124).

6-hydroxymethyl-dihydropterin diphosphate biosynthesis II (Methanocaldococcus)
- D-erythro-7,8-dihydroneopterin → 6-(hydroxymethyl)-7,8-dihydropterin + glycolaldehyde in the cytosol. Dihydroneopterin aldolase, encoded by EC042_3352.
- 6-(hydroxymethyl)-7,8-dihydropterin + ATP → H+ + (7,8-dihydropterin-6-yl)methyl diphosphate + AMP in the cytosol. 2-amino-4-hydroxy-6- hydroxymethyldihydropteridine pyrophosphokinase, encoded by EC042_0142.

tetrahydromethanopterin biosynthesis
- D-erythro-7,8-dihydroneopterin → 6-(hydroxymethyl)-7,8-dihydropterin + glycolaldehyde in the cytosol. Dihydroneopterin aldolase, encoded by EC042_3352.
- 6-[1-hydroxyethyl]-7-methyl-7,8-dihydropterin + ATP → [1-(2-amino-7-methyl-4-oxo-7,8-dihydro-3H-pteridin-6-yl)]ethyl diphosphate + AMP + H+ in the cytosol. 2-amino-4-hydroxy-6- hydroxymethyldihydropteridine pyrophosphokinase, encoded by EC042_0142.

6-hydroxymethyl-dihydropterin diphosphate biosynthesis V (Pyrococcus)
- 6-(hydroxymethyl)-7,8-dihydropterin + ATP → H+ + (7,8-dihydropterin-6-yl)methyl diphosphate + AMP in the cytosol. 2-amino-4-hydroxy-6- hydroxymethyldihydropteridine pyrophosphokinase, encoded by EC042_0142.

heme a biosynthesis
- protoheme + (2E,6E)-farnesyl diphosphate + H2O → ferroheme o + diphosphate in the cytosol. heme o biosynthesis, encoded by EC042_0466.

3,8-divinyl-chlorophyllide a biosynthesis II (anaerobic)
- uroporphyrinogen-III + 4 H+ → coproporphyrinogen III + 4 CO2 in the cytosol. Uroporphyrinogen decarboxylase, encoded by EC042_4364.
- 2 S-adenosyl-L-methionine + coproporphyrinogen III → protoporphyrinogen IX + 2 CO2 + 2 L-methionine + 2 5'-deoxyadenosine in the cytosol. Putative oxygen independent coproporphyrinogen III oxidase, encoded by (EC042_3797) or (EC042_4240).

acyl carrier protein activation
- all apo-acyl carrier proteins + CoA → adenosine 3',5'-bisphosphate + all holo-acyl carrier proteins + H+ in the cytosol. 4'-phosphopantetheinyl transferase acpT, encoded by (EC042_2767) or (EC042_3755).

S-adenosyl-L-methionine cycle II
- 5-methyltetrahydropteroyl tri-L-glutamate + L-homocysteine → tetrahydropteroyl tri-L-glutamate + L-methionine in the cytosol. 5-methyltetrahydropteroyltriglutamate-- homocysteine methyltransferase, encoded by EC042_4209.
- ATP + H2O + L-methionine → S-adenosyl-L-methionine + phosphate + diphosphate in the cytosol. S-adenosylmethionine synthetase, encoded by (EC042_3149) or (EC042_3149).

L-methionine biosynthesis III
- 5-methyltetrahydropteroyl tri-L-glutamate + L-homocysteine → tetrahydropteroyl tri-L-glutamate + L-methionine in the cytosol. 5-methyltetrahydropteroyltriglutamate-- homocysteine methyltransferase, encoded by EC042_4209.
- L-homocysteine + a 5-methyltetrahydrofolate → L-methionine + a tetrahydrofolate in the cytosol. 5-methyltetrahydrofolate--homocysteine methyltransferase, encoded by EC042_4381 and EC042_0756.

L-methionine salvage from L-homocysteine
- L-homocysteine + a 5-methyltetrahydrofolate → L-methionine + a tetrahydrofolate in the cytosol. 5-methyltetrahydrofolate--homocysteine methyltransferase, encoded by EC042_4381 and EC042_0756.

L-threonine biosynthesis
- L-homoserine + ATP → H+ + O-phospho-L-homoserine + ADP in the cytosol. Homoserine kinase, encoded by EC042_0002.
- O-phospho-L-homoserine + H2O → phosphate + L-threonine in the cytosol. Threonine synthase, encoded by EC042_0003.

L-glutamate degradation VII (to butanoate)
- H2 + 2 an oxidized ferredoxin [iron-sulfur] cluster ⇌ 2 a reduced ferredoxin [iron-sulfur] cluster + 2 H+ in the cytosol. Hydrogenase-2, encoded by (EC042_3284) or (EC042_1058) or (EC042_3287) or (EC042_1057).

hydrogen production III
- H2 + 2 an oxidized ferredoxin [iron-sulfur] cluster ⇌ 2 a reduced ferredoxin [iron-sulfur] cluster + 2 H+ in the cytosol. Hydrogenase-2, encoded by (EC042_3284) or (EC042_1058) or (EC042_3287) or (EC042_1057).

hydrogen production VI
- H2 + 2 an oxidized ferredoxin [iron-sulfur] cluster ⇌ 2 a reduced ferredoxin [iron-sulfur] cluster + 2 H+ in the cytosol. Hydrogenase-2, encoded by (EC042_3284) or (EC042_1058) or (EC042_3287) or (EC042_1057).

hydrogen production VIII
- H2 + 2 an oxidized ferredoxin [iron-sulfur] cluster ⇌ 2 a reduced ferredoxin [iron-sulfur] cluster + 2 H+ in the cytosol. Hydrogenase-2, encoded by (EC042_3284) or (EC042_1058) or (EC042_3287) or (EC042_1057).

mono-trans, poly-cis decaprenyl phosphate biosynthesis
- isopentenyl diphosphate ⇌ prenyl diphosphate in the cytosol. Isopentenyl-diphosphate delta-isomerase, encoded by EC042_pAA004 and EC042_3100.

salicylate biosynthesis I
- chorismate ⇌ isochorismate in the cytosol. Menaquinone-specific isochorismate synthase, encoded by (EC042_0631) or (EC042_2509).

CMP-8-amino-3,8-dideoxy-D-manno-octulosonate biosynthesis
- D-arabinofuranose 5-phosphate + phosphoenolpyruvate + H2O → 3-deoxy-D-manno-octulosonate 8-phosphate + phosphate in the cytosol. 2-dehydro-3-deoxyphosphooctonate aldolase, encoded by EC042_1272.

Kdo transfer to lipid IVA II
- CMP-3-deoxy-β-D-manno-octulosonate + lipid IVA (E. coli) → α-Kdo-(2→6)-lipid IVA (E. coli) + CMP + H+ in the cytosol. 3-deoxy-D-manno-octulosonic-acid transferase, encoded by EC042_3940.

Kdo transfer to lipid IVA I
- CMP-3-deoxy-β-D-manno-octulosonate + lipid IVA (E. coli) → α-Kdo-(2→6)-lipid IVA (E. coli) + CMP + H+ in the cytosol. 3-deoxy-D-manno-octulosonic-acid transferase, encoded by EC042_3940.

Entner-Doudoroff shunt
- D-gluconate 6-phosphate → H2O + 2-dehydro-3-deoxy-D-gluconate 6-phosphate in the cytosol. Phosphogluconate dehydratase, encoded by EC042_2018.
- 2-dehydro-3-deoxy-D-gluconate 6-phosphate → pyruvate + D-glyceraldehyde 3-phosphate in the cytosol. KHG/KDPG aldolase, encoded by EC042_2017.

D-glucosaminate degradation
- 2-dehydro-3-deoxy-D-gluconate 6-phosphate → pyruvate + D-glyceraldehyde 3-phosphate in the cytosol. KHG/KDPG aldolase, encoded by EC042_2017.
- an [HPr protein]-Nπ-phospho-L-histidine [cytosol] + 2-amino-2-deoxy-D-gluconate [extracellular] → 2-amino-2-deoxy-D-gluconate 6-phosphate [cytosol] + an [HPr]-L-histidine [cytosol]. Nitrogen regulatory IIA protein, encoded by (EC042_4325) or (EC042_2638) or (EC042_0128) or (EC042_2606) or (EC042_4675) or (EC042_4328) or (EC042_2605) or (EC042_4676) or (EC042_3494).

2-deoxy-D-glucose 6-phosphate degradation
- 2-deoxy-D-gluconate + NAD+ → 3-dehydro-2-deoxy-D-gluconate + NADH + H+ in the cytosol. 2-deoxy-D-gluconate 3-dehydrogenase, encoded by EC042_3040.

lactose degradation II
- 3'-ketolactose + H2O → 3-keto-β-D-galactose + D-glucopyranose in the cytosol. Evolved beta-galactosidase alpha-subunit, encoded by (EC042_3369) or (EC042_0381).

UDP-N-acetyl-D-galactosamine biosynthesis III
- D-glucopyranose 6-phosphate ⇌ β-D-fructofuranose 6-phosphate in the cytosol. Glucose-6-phosphate isomerase, encoded by EC042_4395.
- β-D-fructofuranose 6-phosphate + L-glutamine ⇌ D-glucosamine 6-phosphate + L-glutamate in the cytosol. Glucosamine--fructose-6-phosphate aminotransferase (isomerizing), encoded by EC042_4115.

UDP-N-acetyl-D-glucosamine biosynthesis I
- D-glucopyranose 6-phosphate ⇌ β-D-fructofuranose 6-phosphate in the cytosol. Glucose-6-phosphate isomerase, encoded by EC042_4395.
- β-D-fructofuranose 6-phosphate + L-glutamine ⇌ D-glucosamine 6-phosphate + L-glutamate in the cytosol. Glucosamine--fructose-6-phosphate aminotransferase (isomerizing), encoded by EC042_4115.

CMP-legionaminate biosynthesis I
- β-D-fructofuranose 6-phosphate + L-glutamine ⇌ D-glucosamine 6-phosphate + L-glutamate in the cytosol. Glucosamine--fructose-6-phosphate aminotransferase (isomerizing), encoded by EC042_4115.

methylglyoxal degradation V
- (S)-lactaldehyde + H2O + NAD+ → (S)-lactate + NADH + 2 H+ in the cytosol. Aldehyde dehydrogenase A, encoded by (EC042_3898) or (EC042_1546).
- (S)-lactate + 2 an oxidized c-type cytochrome → pyruvate + 2 a reduced c-type cytochrome + 2 H+ in the cytosol. L-lactate dehydrogenase, encoded by EC042_3915.

L-rhamnose degradation II
- (S)-lactaldehyde + H2O + NAD+ → (S)-lactate + NADH + 2 H+ in the cytosol. Aldehyde dehydrogenase A, encoded by (EC042_3898) or (EC042_1546).

L-lactaldehyde degradation (aerobic)
- (S)-lactaldehyde + H2O + NAD+ → (S)-lactate + NADH + 2 H+ in the cytosol. Aldehyde dehydrogenase A, encoded by (EC042_3898) or (EC042_1546).

L-lactaldehyde degradation (anaerobic)
- (S)-propane-1,2-diol + NAD+ ⇌ (S)-lactaldehyde + NADH + H+ in the cytosol. Lactaldehyde reductase, encoded by EC042_2997.

(Kdo)2-lipid A biosynthesis I
- a dodecanoyl-[acp] + α-Kdo-(2->4)-α-Kdo-(2->6)-lipid IVA (E. coli) → α-Kdo-(2->4)-α-Kdo-(2->6)-(lauroyl)-lipid IVA (E. coli) + a soluble [acyl-carrier protein] in the cytosol. Lipid A biosynthesis lauroyl acyltransferase, encoded by EC042_1122.
- a myristoyl-[acp] + α-Kdo-(2->4)-α-Kdo-(2->6)-(lauroyl)-lipid IVA (E. coli) → α-D-Kdo-(2→4)-α-D-Kdo-(2→6)-lipid A (E. coli) + a soluble [acyl-carrier protein] in the cytosol. Lipid A biosynthesis (KDO)2-(lauroyl)-lipid IVA acyltransferase, encoded by EC042_4769 and EC042_2022.

N-end rule pathway I (prokaryotic)
- an L-leucyl-[tRNALeu] + an N-terminal L-lysyl-[protein] → a [protein] N-terminal L-leucyl-L-lysine + H+ + a tRNALeu in the cytosol. Leucyl/phenylalanyl-tRNA--protein transferase, encoded by EC042_0977.
- an L-leucyl-[tRNALeu] + an N-terminal arginyl-[protein] → a [protein] N-terminal L-leucyl-L-arginine + a tRNALeu + H+ in the cytosol. Leucyl/phenylalanyl-tRNA--protein transferase, encoded by EC042_0977.

L-ascorbate degradation I (bacterial, anaerobic)
- L-xylulose 5-phosphate → L-ribulose 5-phosphate in the cytosol. Putative hexulose-6-phosphate isomerase, encoded by EC042_3888.
- L-ribulose 5-phosphate ⇌ D-xylulose 5-phosphate in the cytosol. L-ribulose-5-phosphate 4-epimerase, encoded by EC042_0064.

PWY0-1601
- L-lysine + H+ → cadaverine + CO2 in the cytosol. Lysine decarboxylase, constitutive, encoded by (EC042_4497) or (EC042_0184).

L-lysine degradation I
- L-lysine + H+ → cadaverine + CO2 in the cytosol. Lysine decarboxylase, constitutive, encoded by (EC042_4497) or (EC042_0184).

desferrioxamine E biosynthesis
- L-lysine + H+ → cadaverine + CO2 in the cytosol. Lysine decarboxylase, constitutive, encoded by (EC042_4497) or (EC042_0184).

bisucaberin biosynthesis
- L-lysine + H+ → cadaverine + CO2 in the cytosol. Lysine decarboxylase, constitutive, encoded by (EC042_4497) or (EC042_0184).

L-lysine degradation X
- L-lysine + H+ → cadaverine + CO2 in the cytosol. Lysine decarboxylase, constitutive, encoded by (EC042_4497) or (EC042_0184).

desferrioxamine B biosynthesis
- L-lysine + H+ → cadaverine + CO2 in the cytosol. Lysine decarboxylase, constitutive, encoded by (EC042_4497) or (EC042_0184).

aminopropylcadaverine biosynthesis
- L-lysine + H+ → cadaverine + CO2 in the cytosol. Lysine decarboxylase, constitutive, encoded by (EC042_4497) or (EC042_0184).

lupanine biosynthesis
- L-lysine + H+ → cadaverine + CO2 in the cytosol. Lysine decarboxylase, constitutive, encoded by (EC042_4497) or (EC042_0184).

mupirocin biosynthesis
- malonyl-CoA + a soluble [acyl-carrier protein] → CoA + a malonyl-[acp] in the cytosol. Malonyl CoA-acyl carrier protein transacylase, encoded by EC042_1162.

fatty acid biosynthesis (plant mitochondria)
- malonyl-CoA + a soluble [acyl-carrier protein] → CoA + a malonyl-[acp] in the cytosol. Malonyl CoA-acyl carrier protein transacylase, encoded by EC042_1162.

fatty acid biosynthesis initiation I
- acetyl-CoA + a [carboxyl-carrier protein dimer]-N6-carboxybiotinyl-L-lysine → malonyl-CoA + a [biotin carboxyl-carrier-protein dimer]-N6-biotinyl-L-lysine in the cytosol. Acetyl-coenzyme A carboxylase carboxyl transferase subunit beta, encoded by (EC042_3539) or (EC042_2557) or (EC042_0183).
- malonyl-CoA + a soluble [acyl-carrier protein] → CoA + a malonyl-[acp] in the cytosol. Malonyl CoA-acyl carrier protein transacylase, encoded by EC042_1162.

D-xylose degradation IV
- glyoxylate + acetyl-CoA + H2O → H+ + (S)-malate + CoA in the cytosol. Malate synthase G, encoded by (EC042_4376) or (EC042_3258).

crotonyl-CoA/ethylmalonyl-CoA/hydroxybutyryl-CoA cycle (engineered)
- glyoxylate + acetyl-CoA + H2O → H+ + (S)-malate + CoA in the cytosol. Malate synthase G, encoded by (EC042_4376) or (EC042_3258).

L-arabinose degradation IV
- glyoxylate + acetyl-CoA + H2O → H+ + (S)-malate + CoA in the cytosol. Malate synthase G, encoded by (EC042_4376) or (EC042_3258).

mannitol cycle
- D-mannitol 1-phosphate + NAD+ ⇌ H+ + β-D-fructofuranose 6-phosphate + NADH in the cytosol. Mannitol-1-phosphate 5-dehydrogenase, encoded by EC042_3907.

mannitol degradation I
- D-mannitol 1-phosphate + NAD+ ⇌ H+ + β-D-fructofuranose 6-phosphate + NADH in the cytosol. Mannitol-1-phosphate 5-dehydrogenase, encoded by EC042_3907.

beta-1,4-D-mannosyl-N-acetyl-D-glucosamine degradation
- α-D-mannose 1-phosphate ⇌ D-mannopyranose 6-phosphate in the cytosol. Phosphomannomutase, encoded by (EC042_2285) or (EC042_2285).
- D-mannopyranose 6-phosphate ⇌ β-D-fructofuranose 6-phosphate in the cytosol. Mannose-6-phosphate isomerase, encoded by EC042_1781.

D-mannose degradation I
- an [HPr protein]-Nπ-phospho-L-histidine [cytosol] + D-Mannose [extracellular] → D-mannopyranose 6-phosphate [cytosol] + an [HPr]-L-histidine [cytosol]. Nitrogen regulatory IIA protein, encoded by (EC042_4325) or (EC042_2638) or (EC042_0128) or (EC042_2606) or (EC042_4675) or (EC042_4328) or (EC042_2605) or (EC042_4676) or (EC042_3494).
- D-mannopyranose 6-phosphate ⇌ β-D-fructofuranose 6-phosphate in the cytosol. Mannose-6-phosphate isomerase, encoded by EC042_1781.

beta-(1,4)-mannan degradation
- α-D-mannose 1-phosphate ⇌ D-mannopyranose 6-phosphate in the cytosol. Phosphomannomutase, encoded by (EC042_2285) or (EC042_2285).
- D-mannopyranose 6-phosphate ⇌ β-D-fructofuranose 6-phosphate in the cytosol. Mannose-6-phosphate isomerase, encoded by EC042_1781.

1,5-anhydrofructose degradation
- D-mannopyranose 6-phosphate ⇌ β-D-fructofuranose 6-phosphate in the cytosol. Mannose-6-phosphate isomerase, encoded by EC042_1781.
- D-glucopyranose 6-phosphate ⇌ β-D-fructofuranose 6-phosphate in the cytosol. Glucose-6-phosphate isomerase, encoded by EC042_4395.

mannitol degradation II
- D-mannopyranose 6-phosphate ⇌ β-D-fructofuranose 6-phosphate in the cytosol. Mannose-6-phosphate isomerase, encoded by EC042_1781.

PWY3O-1743
- D-mannopyranose 6-phosphate ⇌ β-D-fructofuranose 6-phosphate in the cytosol. Mannose-6-phosphate isomerase, encoded by EC042_1781.

mannitol biosynthesis
- D-mannopyranose 6-phosphate ⇌ β-D-fructofuranose 6-phosphate in the cytosol. Mannose-6-phosphate isomerase, encoded by EC042_1781.

L-cysteine degradation III
- 2-oxo-3-sulfanylpropanoate + a reduced thioredoxin → pyruvate + hydrogen sulfide + an oxidized thioredoxin in the cytosol. 3-mercaptopyruvate sulfurtransferase, encoded by EC042_2725.

propanoate fermentation to 2-methylbutanoate
- 2-methylacetoacetyl-CoA + CoA ⇌ propanoyl-CoA + acetyl-CoA in the cytosol. Probable 3-ketoacyl-CoA thiolase, encoded by (EC042_4223) or (EC042_2582).

S-methyl-5'-thioadenosine degradation IV
- S-methyl-5'-thioadenosine + H2O → 5-(methylsulfanyl)-D-ribose + adenine in the cytosol. MTA/SAH nucleosidase, encoded by EC042_0159.

S-methyl-5'-thioadenosine degradation I
- S-methyl-5'-thioadenosine + H2O → 5-(methylsulfanyl)-D-ribose + adenine in the cytosol. MTA/SAH nucleosidase, encoded by EC042_0159.

myo-inositol biosynthesis
- H2O + 1D-myo-inositol 3-monophosphate → myo-inositol + phosphate in the cytosol. Inositol-1-monophosphatase, encoded by EC042_2737.

peptidoglycan biosynthesis I (meso-diaminopimelate containing)
- UDP-N-acetyl-α-D-muramoyl-L-alanyl-γ-D-glutamyl-meso-2,6-diaminopimeloyl-D-alanyl-D-alanine + di-trans,octa-cis-undecaprenyl phosphate → undecaprenyldiphospho-N-acetylmuramoyl-L-alanyl-γ-D-glutamyl-meso-2,6-diaminopimeloyl-D-alanyl-D-alanine + UMP in the cytosol. UDP-N-acetylmuramoyl-L-alanyl-D-glutamyl-meso-2,6-diaminopimelyl-D-alanyl-D-alanine:undecaprenyl-phosphate transferase, encoded by EC042_0088.
- undecaprenyldiphospho-N-acetylmuramoyl-L-alanyl-γ-D-glutamyl-meso-2,6-diaminopimeloyl-D-alanyl-D-alanine + UDP-N-acetyl-α-D-glucosamine ⇌ H+ + ditrans,octacis-undecaprenyldiphospho-[(N-acetyl-β-D-glucosaminyl)-(1,4)-]-N-acetyl-α-D-muramoyl-L-alanyl-γ-D-glutamyl-meso-2,6-diaminopimeloyl-D-alanyl-D-alanine + UDP in the cytosol. UDP-N-acetyl-D-glucosamine:N-acetylmuramoyl-L-alanyl-D-glutamyl-meso-2,6-diaminopimelyl-D-alanyl-D-alanine-diphosphoundecaprenol 4-β-N-acetylglucosaminlytransferase, encoded by EC042_0091.

NAD phosphorylation and transhydrogenation
- NAD+ + ATP → H+ + NADP+ + ADP in the cytosol. Probable inorganic polyphosphate/ATP-NAD kinase, encoded by EC042_2814.
- NADPH [cytosol] + NAD+ [cytosol] + H+ [cytosol] ⇌ NADP+ [cytosol] + NADH [cytosol] + H+ [extracellular]. NAD(P) transhydrogenase, encoded by (EC042_1770) or (EC042_1771).